One subsystem of Model Exported from COBRA Toolbox (emilpaulitz/PCM), a genome-scale metabolic model of an organism or community that the file does not name: 10 reactions and 2 genes.

- Uridine triphosphate + alpha-D-Galactose 1-phosphate -> Diphosphate, Pyrophosphate + UDP-alpha-D-galactose + H+, proton in the chloroplast. UTP:alpha-D-galactose-1-phosphate uridylyltransferase, no gene assigned. Evidence and GPR from Uniprot or BRENDA
- Diphosphate, Pyrophosphate + UDP-alpha-D-galactose + H+, proton -> Uridine triphosphate + alpha-D-Galactose 1-phosphate in the chloroplast. UTP:alpha-D-galactose-1-phosphate uridylyltransferase (reversible), no gene assigned. Evidence and GPR from Uniprot or BRENDA
- Uridine triphosphate + H+, proton + Glucose 1-phosphate -> Diphosphate, Pyrophosphate + UDP-Glucose in the chloroplast. UDPG pyrophosphorylase (EC 2.7.7.9), encoded by ATBur_0_3G51180.
- Diphosphate, Pyrophosphate + UDP-Glucose -> Uridine triphosphate + H+, proton + Glucose 1-phosphate in the chloroplast. UDPG pyrophosphorylase (reversible) (EC 2.7.7.9), encoded by ATBur_0_3G51180.
- UDP-alpha-D-galactose + 2 H+, proton + Glucose 1-phosphate -> UDP-Glucose + alpha-D-Galactose 1-phosphate in the chloroplast. UDP-glucose:alpha-D-galactose-1-phosphate uridylyltransferase (reversible), no gene assigned. Evidence and GPR from Uniprot or BRENDA
- UDP-Glucose + alpha-D-Galactose 1-phosphate -> UDP-alpha-D-galactose + 2 H+, proton + Glucose 1-phosphate in the chloroplast. UDP-glucose:alpha-D-galactose-1-phosphate uridylyltransferase, no gene assigned. Evidence and GPR from Uniprot or BRENDA
- UDP-alpha-D-galactose -> UDP-Glucose in the chloroplast. UDPG epimerase (reversible) (EC 5.1.3.2), encoded by ATBur_0_2G37750.
- UDP-Glucose -> UDP-alpha-D-galactose in the chloroplast. UDPG epimerase (EC 5.1.3.2), encoded by ATBur_0_2G37750.
- Adenosine 5-triphosphate + H+, proton + alpha-D-Galactose -> Adenosine 5-diphosphate + alpha-D-Galactose 1-phosphate in the chloroplast. ATP:alpha-D-galactose 1-phosphotransferase, no gene assigned. Evidence and GPR from Uniprot or BRENDA
- Adenosine 5-diphosphate + alpha-D-Galactose 1-phosphate -> Adenosine 5-triphosphate + H+, proton + alpha-D-Galactose in the chloroplast. ATP:alpha-D-galactose 1-phosphotransferase (reversible), no gene assigned. Evidence and GPR from Uniprot or BRENDA

Subsystem: MetaCyc:stachyose degradation